Zea_mays_SEED_model (pascalschlaepferprivate/fba_model_tests): ubiquinol-9 biosynthesis (prokaryotic)
Organism: an organism or community that the file does not name
4 reactions.
The model file names no subsystems; reactions are grouped by the subsystem or pathway that their identifiers have in BiGG, VMH, KEGG or MetaCyc, so a group may be only a fragment of its pathway.

1. RXN-9241, EC 1.14.3.-
   O2 + 2 H+ + 2-methoxy-6-(all-trans-nonaprenyl)phenol -> H2O + 2-methoxy-6-all trans-nonaprenyl-1,4-benzoquinol  (mitochondria_0)
   Genes: unknown gene

2. RXN-9242, EC 2.1.1.201
   S-Adenosyl-L-methionine + 2-methoxy-6-all trans-nonaprenyl-1,4-benzoquinol -> S-Adenosyl-homocysteine + H+ + 2-methoxy-3-methyl-6-all-trans-nonaprenyl-1,4-benzoquinol  (mitochondria_0)
   Genes: unknown gene

3. 3 Demethylubiquinone 9 3 O methyltransferase m0, EC 2.1.1.64
   S-Adenosyl-L-methionine + 3-demethylubiquinol-9 <-> S-Adenosyl-homocysteine + H+ + 2,3-dimethoxy-5-methyl-6-[(2E,6E,10E,14E,18E,22E,26E,30E)-3,7,11,15,19,23,27,31,35-nonamethylhexatriaconta-2,6,10,14,18,22,26,30,34-nonaen-1-yl]benzene-1,4-diol  (mitochondria_0)
   Genes: unknown gene

4. RXN-9243, EC 1.14.-.-
   NADH + O2 + H+ + 2-methoxy-3-methyl-6-all-trans-nonaprenyl-1,4-benzoquinol <-> H2O + NAD + 3-demethylubiquinol-9  (mitochondria_0)
   Genes: unknown gene